Purine metabolism in Lactobacillus saerimneri DSM 16049
Subsystem of EMBL GEMs Lactobacillus saerimneri DSM 16049, a genome-scale metabolic model of Lactobacillus saerimneri DSM 16049. It holds 5 reactions and 2 genes.
The model file names no subsystems; reactions are grouped by the subsystem or pathway that their identifiers have in BiGG, VMH, KEGG or MetaCyc, so a group may be only a fragment of its pathway.

1. AICART2, EC 6.3.4.23
   5-Amino-1-(5-Phospho-D-ribosyl)imidazole-4-carboxamide + ATP + Formate -> ADP + 5-Formamido-1-(5-phospho-D-ribosyl)imidazole-4-carboxamide + Phosphate  (cytosol)

2. Deoxyadenosine kinase, EC 2.7.1.76
   ATP + Deoxyadenosine -> ADP + DAMP + H+  (cytosol)
   Genes: WP_027826348.1

3. Deoxyguanosine kinase, EC 2.7.1.113, 2.7.1.145, 2.7.1.74
   ATP + Deoxyguanosine -> ADP + DGMP + H+  (cytosol)

4. Gnnuc, EC 3.2.2.8
   Guanosine + H2O -> Guanine + D-Ribose  (cytosol)

5. Nucleoside diphosphate kinase  ATPIDP, EC 2.7.4.6
   ATP + IDP -> ADP + ITP  (cytosol)
   Genes: ndk [WP_027826708_1]

Genes: WP_027826348.1, ndk